Nitrogen cycle - Corynebacterium suranareeae
KEGG pathway csur01310
Organism: Corynebacterium suranareeae (Prokaryotes > Bacteria > Actinomycetota > Corynebacterium)
The steps and any description are KEGG's general ones. This genome's genes are matched to them by orthology.
Class: Pathway map

Denitrification, nitrate => nitrogen (module M00529, partly present)
(1) Nitrate => Nitrite. Nitrite + Acceptor + H2O <=> Nitrate + Reduced acceptor (R00798, EC 1.7.99.-). Catalysed by nitrate reductase / nitrite oxidoreductase, alpha subunit: N24_1311; nitrate reductase / nitrite oxidoreductase, beta subunit: N24_1310; nitrate reductase gamma subunit: narI (N24_1308).
(2) Nitrite => Nitric oxide. Nitric oxide + H2O + Ferricytochrome c <=> Nitrite + Ferrocytochrome c + H+ (R00783, EC 1.7.2.1). Catalysed by nitrite reductase (NO-forming): N24_3035. Alternatively: Nitric oxide + H2O + Oxidized azurin <=> Nitrite + Reduced azurin + H+ (R00785, EC 1.7.2.1). Catalysed by nitrite reductase (NO-forming): N24_3035.
(3) Nitric oxide => Nitrous oxide. Reaction R00294. No gene is listed for this step.
(4) Nitrous oxide => Nitrogen. Reaction R02804. No gene is listed for this step.

Further reactions
  Nitrate => Nitrite. Nitrate + Hydroquinone <=> Nitrite + Quinone + H2O (R09497, EC 1.7.5.1). Catalysed by nitrate reductase / nitrite oxidoreductase, alpha subunit: N24_1311; nitrate reductase / nitrite oxidoreductase, beta subunit: N24_1310; nitrate reductase gamma subunit: narI.
